Pathway: Degradation of flavonoids - Salmonella enterica subsp. enterica serovar Heidelberg SL476
KEGG pathway seh00946
Organism: Salmonella enterica subsp. enterica serovar Heidelberg SL476 (Prokaryotes > Bacteria > Enterobacteria > Salmonella)
Derived from the reference map by orthology, which does not show that the pathway is active here.
Class: Metabolism > Biosynthesis of other secondary metabolites

Flavonoids are polyphenolic compounds with the C6-C3-C6 skeleton structure. Natural flavonoids, including their O-glycoside and C-glycoside forms, are synthesized as plant secondary metabolites and thus ubiquitously found in foods of plant origin. Because of the potential health benefits of dietary flavonoids, there has been much interest in characterizing the involvement of gut microbiome and identifying key metabolites and their interactions. For example, equol metabolized from soy products is known to have estrogenic activity.

Reactions:
* Daidzin => Daidzein. Daidzin + H2O <=> Daidzein + beta-D-Glucose (R13051, EC 3.2.1.21). Catalysed by beta-glucosidase: SeHA_C2400.
* Genistin => Genistein. Genistin + H2O <=> Genistein + beta-D-Glucose (R13052, EC 3.2.1.21). Catalysed by beta-glucosidase: SeHA_C2400.
* Isoquercitrin => Quercetin. Isoquercitrin + H2O <=> Quercetin + beta-D-Glucose (R13065, EC 3.2.1.21). Catalysed by beta-glucosidase: SeHA_C2400.
* Naringenin 7-O-beta-D-glucoside => Naringenin. Naringenin 7-O-beta-D-glucoside + H2O <=> Naringenin + beta-D-Glucose (R13081, EC 3.2.1.21). Catalysed by beta-glucosidase: SeHA_C2400.
